Metabolic pathways - Granulibacter bethesdensis CGDNIH2 (part 6 of 6)
KEGG pathway gbh01100
Organism: Granulibacter bethesdensis CGDNIH2 (Prokaryotes > Bacteria > Alphaproteobacteria > Granulibacter)
Projected from a reference pathway through KEGG orthologs, so not all of it need apply to this organism.
Only part of this genome's gene assignments is listed here.

Further reactions:
- alpha,alpha'-Trehalose 6-phosphate <=> alpha,alpha-Trehalose. alpha,alpha'-Trehalose 6-phosphate + H2O <=> alpha,alpha-Trehalose + Orthophosphate (R02778, EC 3.1.3.12). Catalysed by trehalose 6-phosphate phosphatase: GbCGDNIH2_1732.
- O-Succinyl-L-homoserine <=> L-Homocysteine. O-Succinyl-L-homoserine + Hydrogen sulfide <=> L-Homocysteine + Succinate (R01288, EC 2.5.1.-). Catalysed by O-succinylhomoserine sulfhydrylase: GbCGDNIH2_0089.
- (Indol-3-yl)acetamide <=> Indole-3-acetate. (Indol-3-yl)acetamide + H2O <=> Indole-3-acetate + Ammonia (R03096, EC 3.5.1.4). Catalysed by amidase: GbCGDNIH2_1839.
- 3-Hydroxyanthranilate <=> Cinnavalininate. 2 3-Hydroxyanthranilate + 4 Oxygen <=> Cinnavalininate + 2 Superoxide + 2 Hydrogen peroxide + 2 H+ (R02670, EC 1.11.1.21, 1.11.1.6). Catalysed by catalase: GbCGDNIH2_1598, GbCGDNIH2_1615, GbCGDNIH2_1969; catalase-peroxidase: GbCGDNIH2_1677.
- Nicotinate D-ribonucleotide <=> Nicotinate. Nicotinate D-ribonucleotide + Diphosphate + ADP + Orthophosphate <=> Nicotinate + 5-Phospho-alpha-D-ribose 1-diphosphate + ATP + H2O + H+ (R01724, EC 6.3.4.21). Catalysed by nicotinate phosphoribosyltransferase: GbCGDNIH2_1419.
- Nicotinate D-ribonucleotide <=> Deamino-NAD+. Deamino-NAD+ + H2O <=> AMP + Nicotinate D-ribonucleotide (R03004, EC 3.6.1.9). Catalysed by nucleoside triphosphate diphosphatase: GbCGDNIH2_1126.
- NAD+ <=> NADP+. ATP + NAD+ <=> ADP + NADP+ (R00104, EC 2.7.1.23). Catalysed by NAD+ kinase: GbCGDNIH2_0329.
- NAD+ <=> NADP+. NADPH + NAD+ <=> NADP+ + NADH (R00112, EC 1.6.1.1). Catalysed by NAD(P) transhydrogenase: GbCGDNIH2_1246.
- dGDP <=> dGTP. dGTP + Pyruvate <=> dGDP + Phosphoenolpyruvate (R01858, EC 2.7.1.40). Catalysed by pyruvate kinase: GbCGDNIH2_0363.
- dGDP <=> dGMP. ATP + dGMP <=> ADP + dGDP (R02090, EC 2.7.4.8). Catalysed by guanylate kinase: GbCGDNIH2_2205.
- dCDP <=> dCMP. ATP + dCMP <=> ADP + dCDP (R01665, EC 2.7.4.25). Catalysed by CMP/dCMP kinase: GbCGDNIH2_2024.
- L-Alanine <=> D-Alanine (R00401, EC 5.1.1.1). Catalysed by alanine racemase: GbCGDNIH2_2218.
- Formylmethanofuran <=> Formate. Formylmethanofuran + H2O <=> Formate + Methanofuran (R08060, EC 1.2.7.12). Catalysed by formylmethanofuran dehydrogenase subunit A: GbCGDNIH2_0779; formylmethanofuran dehydrogenase subunit B: GbCGDNIH2_0778; formylmethanofuran dehydrogenase subunit C: GbCGDNIH2_0781.
- Formate <=> CO2. Formate + NAD+ <=> H+ + CO2 + NADH (R00519, EC 1.17.1.9). Catalysed by formate dehydrogenase major subunit: GbCGDNIH2_1934; formate dehydrogenase iron-sulfur subunit: GbCGDNIH2_1933; formate dehydrogenase subunit delta: GbCGDNIH2_1936; formate dehydrogenase subunit gamma: GbCGDNIH2_1932.
- Oxalate <=> Oxalyl-CoA. ATP + Oxalate + CoA <=> AMP + Diphosphate + Oxalyl-CoA (R01558, EC 6.2.1.8). Catalysed by oxalate---CoA ligase: GbCGDNIH2_0790.
- 5,10-Methenyltetrahydromethanopterin <=> 5,10-Methylenetetrahydromethanopterin. 5,10-Methylenetetrahydromethanopterin + NADP+ <=> 5,10-Methenyltetrahydromethanopterin + NADPH (R08059, EC 1.5.1.-). Catalysed by methylenetetrahydrofolate/methylenetetrahydromethanopterin dehydrogenase (NADP+): GbCGDNIH2_0050.
- 4-Guanidinobutanamide <=> 4-Guanidinobutanoate. 4-Guanidinobutanamide + H2O <=> 4-Guanidinobutanoate + Ammonia (R03180, EC 3.5.1.4). Catalysed by amidase: GbCGDNIH2_1839.
- D-Arginine <=> 5-Guanidino-2-oxopentanoate. D-Arginine + 2-Oxo acid <=> 5-Guanidino-2-oxopentanoate + D-Amino acid (R02924, EC 2.6.1.21). Catalysed by D-alanine transaminase: GbCGDNIH2_1121.
- Indole <=> L-Tryptophan. L-Serine + Indole <=> L-Tryptophan + H2O (R00674, EC 4.2.1.20). Catalysed by tryptophan synthase alpha chain: GbCGDNIH2_2014; tryptophan synthase beta chain: GbCGDNIH2_2015.
- Pyridoxal phosphate <=> Pyridoxamine phosphate. Pyridoxamine phosphate + H2O + Oxygen <=> Pyridoxal phosphate + Ammonia + Hydrogen peroxide (R00277, EC 1.4.3.5). Catalysed by pyridoxamine 5'-phosphate oxidase: GbCGDNIH2_0226.
- Pyridoxamine phosphate <=> Pyridoxamine. ATP + Pyridoxamine <=> ADP + Pyridoxamine phosphate (R02493, EC 2.7.1.35). Catalysed by pyridoxine kinase: GbCGDNIH2_1354.
- D-Gluconic acid <=> 6-Phospho-D-gluconate. ATP + D-Gluconic acid <=> ADP + 6-Phospho-D-gluconate (R01737, EC 2.7.1.12). Catalysed by gluconokinase: GbCGDNIH2_0859.
- O-Phospho-L-serine <=> L-Cysteine. O-Phospho-L-serine + Hydrogen sulfide <=> L-Cysteine + Orthophosphate (R07274, EC 2.5.1.47). Catalysed by cysteine synthase: GbCGDNIH2_0906, GbCGDNIH2_1397.
- dTTP <=> dTMP. dTTP + H2O <=> dTMP + Diphosphate (R11323, EC 3.6.1.9). Catalysed by nucleoside triphosphate diphosphatase: GbCGDNIH2_1126.
- 7,8-Diaminononanoate <=> 8-Amino-7-(carboxyamino)nonanoate. 7,8-Diaminononanoate + CO2 <=> 8-Amino-7-(carboxyamino)nonanoate (R12933, EC 6.3.3.3). Catalysed by dethiobiotin synthetase: GbCGDNIH2_0496.
- Biotin <=> Biotinyl-5'-AMP. ATP + Biotin <=> Diphosphate + Biotinyl-5'-AMP (R01074, EC 6.3.4.15). Catalysed by BirA family transcriptional regulator, biotin operon repressor / biotin---[acetyl-CoA-carboxylase] ligase: GbCGDNIH2_1288.
- Biotinyl-5'-AMP <=> Holo-[carboxylase]. Biotinyl-5'-AMP + Apo-[carboxylase] <=> AMP + Holo-[carboxylase] (R05145, EC 6.3.4.15). Catalysed by BirA family transcriptional regulator, biotin operon repressor / biotin---[acetyl-CoA-carboxylase] ligase: GbCGDNIH2_1288.
- Urea <=> Urea-1-carboxylate. ATP + Urea + HCO3- <=> ADP + Orthophosphate + Urea-1-carboxylate (R00774, EC 6.3.4.6). Catalysed by urea/guanidine carboxylase: GbCGDNIH2_1745.
- Urea-1-carboxylate <=> CO2. Urea-1-carboxylate + H2O <=> 2 CO2 + 2 Ammonia (R00005, EC 3.5.1.54). Catalysed by allophanate hydrolase: GbCGDNIH2_1744.
- Urea <=> HCO3-. Urea + 2 H2O <=> HCO3- + 2 Ammonia (R13420, EC 3.5.1.5). Catalysed by urease subunit alpha: GbCGDNIH2_2164; urease subunit beta: GbCGDNIH2_2163; urease subunit gamma: GbCGDNIH2_2162.
- HCO3- <=> CO2. HCO3- + H+ <=> CO2 + H2O (R10092, EC 4.2.1.1). Catalysed by carbonic anhydrase: GbCGDNIH2_0056, GbCGDNIH2_1902.
- alpha-Maltose 1-phosphate <=> Amylose. alpha-Maltose 1-phosphate + Amylose(n) <=> Orthophosphate + Amylose(n+2) (R09994, EC 2.4.99.16). Catalysed by starch synthase (maltosyl-transferring): GbCGDNIH2_0752.
- Starch <=> Dextrin. Starch <=> Dextrin + Maltose (R02112, EC 3.2.1.1). Catalysed by maltose alpha-D-glucosyltransferase / alpha-amylase: GbCGDNIH2_0751.
- Maltodextrin <=> Maltose. Maltodextrin + H2O <=> Maltose (R11262, EC 3.2.1.1). Catalysed by maltose alpha-D-glucosyltransferase / alpha-amylase: GbCGDNIH2_0751.
- Maltose <=> alpha,alpha-Trehalose (R01557, EC 5.4.99.16). Catalysed by maltose alpha-D-glucosyltransferase / alpha-amylase: GbCGDNIH2_0751.
- Maltose <=> D-Glucose. Amylose + n D-Glucose <=> n Maltose (R05196, EC 2.4.1.25). Catalysed by 4-alpha-glucanotransferase: GbCGDNIH2_0748.
- 4a-Hydroxytetrahydrobiopterin <=> Dihydrobiopterin. 4a-Hydroxytetrahydrobiopterin <=> Dihydrobiopterin + H2O (R04734, EC 4.2.1.96). Catalysed by 4a-hydroxytetrahydrobiopterin dehydratase: GbCGDNIH2_0777.
- Reduced FMN <=> Dimethylbenzimidazole. Reduced FMN + Oxygen <=> Dimethylbenzimidazole + D-Erythrose 4-phosphate + H2O (R09083, EC 1.13.11.79). Catalysed by 5,6-dimethylbenzimidazole synthase: GbCGDNIH2_1100.
- 5,6,7,8-Tetrahydromethanopterin + Formaldehyde <=> 5,10-Methylenetetrahydromethanopterin. 5,6,7,8-Tetrahydromethanopterin + Formaldehyde <=> 5,10-Methylenetetrahydromethanopterin + H2O (R08058, EC 4.2.1.147). Catalysed by 5,6,7,8-tetrahydromethanopterin hydro-lyase: GbCGDNIH2_0524, GbCGDNIH2_0770.
- Methylamine <=> N-Methyl-L-glutamate. Methylamine + L-Glutamate <=> Ammonia + N-Methyl-L-glutamate (R01586, EC 2.1.1.21). Catalysed by methylamine---glutamate N-methyltransferase subunit A: GbCGDNIH2_2113; methylamine---glutamate N-methyltransferase subunit B: GbCGDNIH2_2112; methylamine---glutamate N-methyltransferase subunit C: GbCGDNIH2_2111.
- N-Methyl-L-glutamate <=> Formaldehyde. N-Methyl-L-glutamate + Acceptor + H2O <=> L-Glutamate + Formaldehyde + Reduced acceptor (R00609, EC 1.5.99.5). Catalysed by methylglutamate dehydrogenase subunit A: GbCGDNIH2_0177; methylglutamate dehydrogenase subunit B: GbCGDNIH2_0175; methylglutamate dehydrogenase subunit C: GbCGDNIH2_0174; methylglutamate dehydrogenase subunit D: GbCGDNIH2_0173.
- Trimethylamine N-oxide <=> Dimethylamine. Trimethylamine N-oxide <=> Dimethylamine + Formaldehyde (R02512, EC 4.1.2.32). Catalysed by trimethylamine-oxide aldolase: GbCGDNIH2_1824.
- Trimethylamine <=> Trimethylamine N-oxide. Trimethylamine + NADPH + H+ + Oxygen <=> Trimethylamine N-oxide + NADP+ + H2O (R05623, EC 1.14.13.148). Catalysed by trimethylamine monooxygenase: GbCGDNIH2_1825.
- Molybdoenzyme molybdenum cofactor <=> Guanylyl molybdenum cofactor. Molybdoenzyme molybdenum cofactor + GTP <=> Guanylyl molybdenum cofactor + Diphosphate (R11581, EC 2.7.7.77). Catalysed by molybdenum cofactor guanylyltransferase: GbCGDNIH2_2366.
- Molybdoenzyme molybdenum cofactor <=> Cytidylyl molybdenum cofactor. Molybdoenzyme molybdenum cofactor + CTP <=> Cytidylyl molybdenum cofactor + Diphosphate (R11582, EC 2.7.7.76). Catalysed by molybdenum cofactor cytidylyltransferase: GbCGDNIH2_0925.
- Propanoate <=> Propanoyl-CoA. ATP + Propanoate + CoA <=> AMP + Diphosphate + Propanoyl-CoA (R00925, EC 6.2.1.1). Catalysed by acetyl-CoA synthetase: GbCGDNIH2_0265.
- myo-Inositol 4-phosphate <=> myo-Inositol. myo-Inositol 4-phosphate + H2O <=> myo-Inositol + Orthophosphate (R01186, EC 3.1.3.25). Catalysed by myo-inositol-1(or 4)-monophosphatase: GbCGDNIH2_1084.
- 1D-myo-Inositol 3-phosphate <=> CDP-1L-myo-inositol. CTP + 1D-myo-Inositol 3-phosphate <=> Diphosphate + CDP-1L-myo-inositol (R09669, EC 2.7.7.74). Catalysed by 1L-myo-inositol 1-phosphate cytidylyltransferase: GbCGDNIH2_0237.
- Creatinine <=> Creatine. Creatinine + H2O <=> Creatine (R01884, EC 3.5.2.10). Catalysed by creatinine amidohydrolase: GbCGDNIH2_0830.
- L-Glutamate 5-semialdehyde <=> L-Glutamate. L-Glutamate 5-semialdehyde + NAD+ + H2O <=> L-Glutamate + NADH + H+ (R00245, EC 1.2.1.88). Catalysed by RHH-type transcriptional regulator, proline utilization regulon repressor / proline dehydrogenase / delta 1-pyrroline-5-carboxylate dehydrogenase: GbCGDNIH2_0110.
- 3'-Phosphoadenylyl sulfate <=> Adenylyl sulfate. 3'-Phosphoadenylyl sulfate + H2O <=> Adenylyl sulfate + Orthophosphate (R00508, EC 3.1.3.7). Catalysed by 3'(2'), 5'-bisphosphate nucleotidase: GbCGDNIH2_2201.
- sn-Glycerol 3-phosphate <=> Glycerone phosphate. sn-Glycerol 3-phosphate + NAD+ <=> Glycerone phosphate + NADH + H+ (R00842, EC 1.1.1.94). Catalysed by glycerol-3-phosphate dehydrogenase (NAD(P)+): GbCGDNIH2_2427.
- sn-Glycerol 3-phosphate <=> Glycerone phosphate. sn-Glycerol 3-phosphate + NADP+ <=> Glycerone phosphate + NADPH + H+ (R00844, EC 1.1.1.94). Catalysed by glycerol-3-phosphate dehydrogenase (NAD(P)+): GbCGDNIH2_2427.
- sn-Glycerol 3-phosphate <=> 1-Acyl-sn-glycerol 3-phosphate. Acyl phosphate + sn-Glycerol 3-phosphate <=> 1-Acyl-sn-glycerol 3-phosphate + Orthophosphate (R12241, EC 2.3.1.275). Catalysed by acyl phosphate:glycerol-3-phosphate acyltransferase: GbCGDNIH2_0806.
- 3-(Methylthio)propanoate <=> 1,2-Dihydroxy-5-(methylthio)pent-1-en-3-one. 1,2-Dihydroxy-5-(methylthio)pent-1-en-3-one + Oxygen <=> 3-(Methylthio)propanoate + Formate + CO (R07363, EC 1.13.11.53). Catalysed by 1,2-dihydroxy-3-keto-5-methylthiopentene dioxygenase: GbCGDNIH2_2266.
- Ethanolamine <=> Acetaldehyde. Ethanolamine <=> Acetaldehyde + Ammonia (R00749, EC 4.3.1.7). Catalysed by ethanolamine ammonia-lyase large subunit: GbCGDNIH2_1891; ethanolamine ammonia-lyase small subunit: GbCGDNIH2_1892.
- CDP-diacylglycerol <=> Phosphatidylglycerophosphate. CDP-diacylglycerol + sn-Glycerol 3-phosphate <=> CMP + Phosphatidylglycerophosphate (R01801, EC 2.7.8.5). Catalysed by CDP-diacylglycerol---glycerol-3-phosphate 3-phosphatidyltransferase: GbCGDNIH2_2083.
- Phosphatidylglycerophosphate <=> Phosphatidylglycerol. Phosphatidylglycerophosphate + H2O <=> Phosphatidylglycerol + Orthophosphate (R02029, EC 3.1.3.27). Catalysed by phosphatidylglycerophosphatase A: GbCGDNIH2_1193.
- CDP-diacylglycerol + Phosphatidylglycerol <=> Cardiolipin. Phosphatidylglycerol + CDP-diacylglycerol <=> Cardiolipin + CMP (R02030, EC 2.7.8.41). Catalysed by cardiolipin synthase (CMP-forming): GbCGDNIH2_2036.
- D-Glucose 6-phosphate <=> D-Glucose. ATP + D-Glucose <=> ADP + D-Glucose 6-phosphate (R00299, EC 2.7.1.2). Catalysed by glucokinase: GbCGDNIH2_0980.
- D-Glucose 6-phosphate <=> D-Fructose 6-phosphate (R00771, EC 5.3.1.9). Catalysed by transaldolase / glucose-6-phosphate isomerase: GbCGDNIH2_0855.
- D-Glucose 6-phosphate <=> 1D-myo-Inositol 3-phosphate (R07324, EC 5.5.1.4). Catalysed by myo-inositol-1-phosphate synthase: GbCGDNIH2_0236.
- D-Ornithine <=> 5-Amino-2-oxopentanoic acid. D-Ornithine + 2-Oxo acid <=> 5-Amino-2-oxopentanoic acid + D-Amino acid (R02459, EC 2.6.1.21). Catalysed by D-alanine transaminase: GbCGDNIH2_1121.
- Glutathione <=> Cys-Gly. Glutathione + H2O <=> Cys-Gly + L-Glutamate (R00494, EC 3.4.19.13). Catalysed by gamma-glutamyltranspeptidase / glutathione hydrolase: GbCGDNIH2_0379, GbCGDNIH2_0974, GbCGDNIH2_1117.
- Cys-Gly <=> Glycine + L-Cysteine. Cys-Gly + H2O <=> L-Cysteine + Glycine (R00899, EC 3.4.11.1, 3.4.11.2). Catalysed by leucyl aminopeptidase: GbCGDNIH2_0317, GbCGDNIH2_2202; aminopeptidase N: GbCGDNIH2_0675.
- Glutathione <=> (5-L-Glutamyl)-L-amino acid. Glutathione + L-Amino acid <=> Cys-Gly + (5-L-Glutamyl)-L-amino acid (R01262, EC 2.3.2.2). Catalysed by gamma-glutamyltranspeptidase / glutathione hydrolase: GbCGDNIH2_0379, GbCGDNIH2_0974, GbCGDNIH2_1117.
- Glutathione <=> R-S-Glutathione. RX + Glutathione <=> Halide + R-S-Glutathione (R03522, EC 2.5.1.18). Catalysed by glutathione S-transferase: GbCGDNIH2_0168, GbCGDNIH2_0705, GbCGDNIH2_1353.
- R-S-Glutathione <=> R-S-Cysteinylglycine. R-S-Glutathione + H2O <=> R-S-Cysteinylglycine + L-Glutamate (R03916, EC 2.3.2.2). Catalysed by gamma-glutamyltranspeptidase / glutathione hydrolase: GbCGDNIH2_0379, GbCGDNIH2_0974, GbCGDNIH2_1117.
- R-S-Cysteinylglycine <=> S-Substituted L-cysteine. R-S-Cysteinylglycine + H2O <=> S-Substituted L-cysteine + Glycine (R04951, EC 3.4.11.1, 3.4.11.2). Catalysed by leucyl aminopeptidase: GbCGDNIH2_0317, GbCGDNIH2_2202; aminopeptidase N: GbCGDNIH2_0675.
- Glutathione disulfide <=> Glutathione. 2 Glutathione + NADP+ <=> Glutathione disulfide + NADPH + H+ (R00115, EC 1.8.1.7). Catalysed by glutathione reductase (NADPH): GbCGDNIH2_1427.
- Glutathione disulfide <=> Glutathione. Hydrogen peroxide + 2 Glutathione <=> Glutathione disulfide + 2 H2O (R00274, EC 1.11.1.9). Catalysed by glutathione peroxidase: GbCGDNIH2_1033.
- Glutathione disulfide <=> Glutathione. 2 Glutathione + ROOH <=> Glutathione disulfide + H2O + ROH (R12578, EC 1.11.1.27). Catalysed by glutaredoxin/glutathione-dependent peroxiredoxin: GbCGDNIH2_1878.
- L-Fuculose 1-phosphate <=> Glycerone phosphate. L-Fuculose 1-phosphate <=> Glycerone phosphate + (S)-Lactaldehyde (R02262, EC 4.1.2.17). Catalysed by L-fuculose-phosphate aldolase: GbCGDNIH2_2157.
- Peptide <=> L-Proline. Peptide + H2O <=> L-Proline + Peptide (R00135, EC 3.4.11.5). Catalysed by proline iminopeptidase: GbCGDNIH2_0167.
- 4-Hydroxy-2-oxoglutarate <=> Glyoxylate. 4-Hydroxy-2-oxoglutarate <=> Pyruvate + Glyoxylate (R00470, EC 4.1.3.42). Catalysed by 2-dehydro-3-deoxyphosphogluconate aldolase / (4S)-4-hydroxy-2-oxoglutarate aldolase: GbCGDNIH2_2044.
- L-Asparagine <=> L-Aspartate. L-Asparagine + H2O <=> L-Aspartate + Ammonia (R00485, EC 3.5.1.1). Catalysed by L-asparaginase: GbCGDNIH2_0414.
- Formamide <=> Ammonia. Formamide + H2O <=> Formate + Ammonia (R00524, EC 3.5.1.49). Catalysed by formamidase: GbCGDNIH2_1831.
- L-Asparagine <=> L-Aspartate. ATP + L-Aspartate + L-Glutamine + H2O <=> AMP + Diphosphate + L-Asparagine + L-Glutamate (R00578, EC 6.3.5.4). Catalysed by asparagine synthase (glutamine-hydrolysing): GbCGDNIH2_1983.
- ITP <=> IMP. ITP + H2O <=> IMP + Diphosphate (R00720, EC 3.6.1.66). Catalysed by XTP/dITP diphosphohydrolase: GbCGDNIH2_0026; nucleoside triphosphate diphosphatase: GbCGDNIH2_1126.
- ITP <=> IDP. ATP + IDP <=> ADP + ITP (R00722, EC 2.7.4.6). Catalysed by nucleoside-diphosphate kinase: GbCGDNIH2_2039.
- Ethanol <=> Acetaldehyde. Ethanol + NADP+ <=> Acetaldehyde + NADPH + H+ (R00746, EC 1.1.1.2). Catalysed by alcohol dehydrogenase (NADP+): GbCGDNIH2_2346.
- Dolichyl phosphate D-mannose <=> GDP-mannose + Dolichyl phosphate. GDP-mannose + Dolichyl phosphate <=> GDP + Dolichyl phosphate D-mannose (R01009, EC 2.4.1.83). Catalysed by dolichol-phosphate mannosyltransferase: GbCGDNIH2_1464.
- D-Ribose <=> D-Ribose 5-phosphate. ATP + D-Ribose <=> ADP + D-Ribose 5-phosphate (R01051, EC 2.7.1.15). Catalysed by ribokinase: GbCGDNIH2_1810.
- O-Acetyl-L-homoserine <=> L-Homocysteine. O-Acetyl-L-homoserine + Hydrogen sulfide <=> L-Homocysteine + Acetate (R01287, EC 2.5.1.49). Catalysed by O-acetylhomoserine (thiol)-lyase: GbCGDNIH2_0510.
- Acyl-[acyl-carrier protein] <=> trans-2,3-Dehydroacyl-[acyl-carrier protein]. Acyl-[acyl-carrier protein] + NADP+ <=> trans-2,3-Dehydroacyl-[acyl-carrier protein] + NADPH + H+ (R01404, EC 1.3.1.10). Catalysed by enoyl-[acyl-carrier protein] reductase I: GbCGDNIH2_0225.
- Cob(I)alamin <=> Cobamide coenzyme. ATP + Cob(I)alamin <=> Triphosphate + Cobamide coenzyme (R01492, EC 2.5.1.17). Catalysed by cob(I)alamin adenosyltransferase: GbCGDNIH2_0095; cob(I)alamin adenosyltransferase: GbCGDNIH2_0655, GbCGDNIH2_0656.
- Pyridoxal <=> Pyridoxine. Pyridoxine + NADP+ <=> Pyridoxal + NADPH + H+ (R01708, EC 1.1.1.65). Catalysed by pyridoxine 4-dehydrogenase: GbCGDNIH2_0254.
- Pyridoxal <=> Pyridoxamine. Pyridoxamine + H2O + Oxygen <=> Pyridoxal + Ammonia + Hydrogen peroxide (R01710, EC 1.4.3.5). Catalysed by pyridoxamine 5'-phosphate oxidase: GbCGDNIH2_0226.
- Pyridoxal <=> Pyridoxine. Pyridoxine + Oxygen <=> Pyridoxal + Hydrogen peroxide (R01711, EC 1.4.3.5). Catalysed by pyridoxamine 5'-phosphate oxidase: GbCGDNIH2_0226.
- (R)-S-Lactoylglutathione <=> (R)-Lactate. (R)-S-Lactoylglutathione + H2O <=> Glutathione + (R)-Lactate (R01736, EC 3.1.2.6). Catalysed by hydroxyacylglutathione hydrolase: GbCGDNIH2_0453, GbCGDNIH2_0930.
- O-Acetyl-L-homoserine <=> L-Homoserine. Acetyl-CoA + L-Homoserine <=> CoA + O-Acetyl-L-homoserine (R01776, EC 2.3.1.31). Catalysed by homoserine O-acetyltransferase/O-succinyltransferase: GbCGDNIH2_0142.
- O-Acetyl-L-homoserine <=> L-Homocysteine. O-Acetyl-L-homoserine + Thiosulfate + Thioredoxin + H+ <=> L-Homocysteine + Sulfite + Thioredoxin disulfide + Acetate (R02026). Catalysed by O-acetylhomoserine (thiol)-lyase: GbCGDNIH2_0510.
- Nicotinamide D-ribonucleotide <=> NAD+. NAD+ + H2O <=> AMP + Nicotinamide D-ribonucleotide (R00103, EC 3.6.1.9). Catalysed by nucleoside triphosphate diphosphatase: GbCGDNIH2_1126.
- Nicotinamide D-ribonucleotide <=> NAD+. ATP + Nicotinamide D-ribonucleotide <=> Diphosphate + NAD+ (R00137, EC 2.7.7.18). Catalysed by nicotinate-nucleotide adenylyltransferase: GbCGDNIH2_1709.
- Nicotinamide D-ribonucleotide <=> Nicotinate D-ribonucleotide. Nicotinamide D-ribonucleotide + H2O <=> Nicotinate D-ribonucleotide + Ammonia (R02322, EC 3.5.1.42). Catalysed by nicotinamide-nucleotide amidase: GbCGDNIH2_1192.
- Deoxycytidine <=> Deoxyuridine. Deoxycytidine + H2O <=> Deoxyuridine + Ammonia (R02485, EC 3.5.4.5). Catalysed by cytidine deaminase: GbCGDNIH2_1383.
- (R)-S-Lactoylglutathione <=> Methylglyoxal. (R)-S-Lactoylglutathione <=> Glutathione + Methylglyoxal (R02530, EC 4.4.1.5). Catalysed by lactoylglutathione lyase: GbCGDNIH2_0946, GbCGDNIH2_1231.
- beta-D-Fructose 6-phosphate <=> alpha-D-Glucose 6-phosphate. alpha-D-Glucose 6-phosphate <=> beta-D-Fructose 6-phosphate (R02740, EC 5.3.1.9). Catalysed by transaldolase / glucose-6-phosphate isomerase: GbCGDNIH2_0855.
- 2-Deoxy-D-ribose 5-phosphate <=> Deoxyribose. 2-Deoxy-D-ribose 5-phosphate + ADP <=> Deoxyribose + ATP (R02750, EC 2.7.1.15). Catalysed by ribokinase: GbCGDNIH2_1810.
- 3-Oxoacyl-[acyl-carrier protein] <=> (3R)-3-Hydroxyacyl-[acyl-carrier protein]. (3R)-3-Hydroxyacyl-[acyl-carrier protein] + NADP+ <=> 3-Oxoacyl-[acyl-carrier protein] + NADPH + H+ (R02767, EC 1.1.1.100). Catalysed by 3-oxoacyl-[acyl-carrier protein] reductase: GbCGDNIH2_0057, GbCGDNIH2_2211.
- (3R)-3-Hydroxyacyl-[acyl-carrier protein] <=> trans-2,3-Dehydroacyl-[acyl-carrier protein]. (3R)-3-Hydroxyacyl-[acyl-carrier protein] <=> trans-2,3-Dehydroacyl-[acyl-carrier protein] + H2O (R10208, EC 4.2.1.59). Catalysed by 3-hydroxyacyl-[acyl-carrier-protein] dehydratase: GbCGDNIH2_0036, GbCGDNIH2_0943.
- UDP-N-acetylmuramoyl-L-alanine <=> UDP-N-acetylmuramoyl-L-alanyl-D-glutamate. ATP + UDP-N-acetylmuramoyl-L-alanine + D-Glutamate <=> ADP + Orthophosphate + UDP-N-acetylmuramoyl-L-alanyl-D-glutamate (R02783, EC 6.3.2.9). Catalysed by UDP-N-acetylmuramoylalanine--D-glutamate ligase: GbCGDNIH2_0431.
- UDP-N-acetylmuramoyl-L-alanyl-gamma-D-glutamyl-L-lysine <=> UDPMurNAc(oyl-L-Ala-D-gamma-Glu-L-Lys-D-Ala-D-Ala). ATP + UDP-N-acetylmuramoyl-L-alanyl-gamma-D-glutamyl-L-lysine + D-Alanyl-D-alanine <=> ADP + Orthophosphate + UDPMurNAc(oyl-L-Ala-D-gamma-Glu-L-Lys-D-Ala-D-Ala) (R04573, EC 6.3.2.10). Catalysed by UDP-N-acetylmuramoyl-tripeptide--D-alanyl-D-alanine ligase: GbCGDNIH2_0433.
- UDPMurNAc(oyl-L-Ala-D-gamma-Glu-L-Lys-D-Ala-D-Ala) <=> MurAc(oyl-L-Ala-D-gamma-Glu-L-Lys-D-Ala-D-Ala)-diphospho-undecaprenol. UDPMurNAc(oyl-L-Ala-D-gamma-Glu-L-Lys-D-Ala-D-Ala) + di-trans,poly-cis-Undecaprenyl phosphate <=> UMP + MurAc(oyl-L-Ala-D-gamma-Glu-L-Lys-D-Ala-D-Ala)-diphospho-undecaprenol (R05629, EC 2.7.8.13). Catalysed by phospho-N-acetylmuramoyl-pentapeptide-transferase: GbCGDNIH2_0432.
- MurAc(oyl-L-Ala-D-gamma-Glu-L-Lys-D-Ala-D-Ala)-diphospho-undecaprenol <=> Undecaprenyl-diphospho-N-acetylmuramoyl-(N-acetylglucosamine)-L-alanyl-gamma-D-glutamyl-L-lysyl-D-alanyl-D-alanine. MurAc(oyl-L-Ala-D-gamma-Glu-L-Lys-D-Ala-D-Ala)-diphospho-undecaprenol + UDP-N-acetyl-alpha-D-glucosamine <=> Undecaprenyl-diphospho-N-acetylmuramoyl-(N-acetylglucosamine)-L-alanyl-gamma-D-glutamyl-L-lysyl-D-alanyl-D-alanine + UDP (R05662, EC 2.4.1.227). Catalysed by UDP-N-acetylglucosamine--N-acetylmuramyl-(pentapeptide) pyrophosphoryl-undecaprenol N-acetylglucosamine transferase: GbCGDNIH2_0429.
- XTP <=> Xanthosine 5'-phosphate. XTP + H2O <=> Xanthosine 5'-phosphate + Diphosphate (R02720, EC 3.6.1.66). Catalysed by XTP/dITP diphosphohydrolase: GbCGDNIH2_0026.
- Pantetheine <=> Pantetheine 4'-phosphate. ATP + Pantetheine <=> ADP + Pantetheine 4'-phosphate (R02971, EC 2.7.1.33). Catalysed by type III pantothenate kinase: GbCGDNIH2_1287.
- UDP-N-acetylmuramoyl-L-alanine <=> UDP-N-acetylmuramate. ATP + UDP-N-acetylmuramate + L-Alanine <=> ADP + Orthophosphate + UDP-N-acetylmuramoyl-L-alanine (R03193, EC 6.3.2.8). Catalysed by UDP-N-acetylmuramate--alanine ligase: GbCGDNIH2_0428.
- 2-Carboxy-2,5-dihydro-5-oxofuran-2-acetate <=> 2-Oxo-2,3-dihydrofuran-5-acetate. 2-Carboxy-2,5-dihydro-5-oxofuran-2-acetate <=> 2-Oxo-2,3-dihydrofuran-5-acetate + CO2 (R03470, EC 4.1.1.44). Catalysed by 4-carboxymuconolactone decarboxylase: GbCGDNIH2_0956; 3-oxoadipate enol-lactonase / 4-carboxymuconolactone decarboxylase: GbCGDNIH2_0525.
- 2',3'-Cyclic AMP <=> 3'-AMP. 2',3'-Cyclic AMP + H2O <=> 3'-AMP (R03537, EC 3.1.4.16). Catalysed by 2',3'-cyclic-nucleotide 2'-phosphodiesterase: GbCGDNIH2_1096.
- 2',3'-Cyclic UMP <=> 3'-UMP. 2',3'-Cyclic UMP + H2O <=> 3'-UMP (R03538, EC 3.1.4.16). Catalysed by 2',3'-cyclic-nucleotide 2'-phosphodiesterase: GbCGDNIH2_1096.
- Carbamate <=> Carbamoyl phosphate. ATP + Carbamate <=> ADP + Carbamoyl phosphate (R01395, EC 6.3.5.5). Catalysed by carbamoyl-phosphate synthase large subunit: GbCGDNIH2_2288; carbamoyl-phosphate synthase small subunit: GbCGDNIH2_2286.
- L-Selenocysteine <=> L-Alanine + Hydrogen selenide. L-Selenocysteine + Reduced acceptor <=> Hydrogen selenide + L-Alanine + Acceptor (R03599, EC 4.4.1.16). Catalysed by cysteine desulfurase / selenocysteine lyase: GbCGDNIH2_1322.
- Glutaminyl-tRNA <=> L-Glutamyl-tRNA(Gln). Glutaminyl-tRNA + L-Glutamate + Orthophosphate + ADP <=> L-Glutamyl-tRNA(Gln) + L-Glutamine + ATP + H2O (R03905, EC 6.3.5.7). Catalysed by aspartyl-tRNA(Asn)/glutamyl-tRNA(Gln) amidotransferase subunit A: GbCGDNIH2_0952; aspartyl-tRNA(Asn)/glutamyl-tRNA(Gln) amidotransferase subunit B: GbCGDNIH2_0953; aspartyl-tRNA(Asn)/glutamyl-tRNA(Gln) amidotransferase subunit C: GbCGDNIH2_0950.
- 2',3'-Cyclic CMP <=> 3'-CMP. 2',3'-Cyclic CMP + H2O <=> 3'-CMP (R03929, EC 3.1.4.16). Catalysed by 2',3'-cyclic-nucleotide 2'-phosphodiesterase: GbCGDNIH2_1096.
- 5-Hydroxykynurenamine <=> 5-Hydroxykynurenine. 5-Hydroxykynurenamine + CO2 <=> 5-Hydroxykynurenine (R04909, EC 4.1.1.28). Catalysed by aromatic-L-amino-acid/L-tryptophan decarboxylase: GbCGDNIH2_0718.
- L-Selenocystathionine <=> Selenohomocysteine. L-Selenocystathionine + H2O <=> Selenohomocysteine + Ammonia + Pyruvate (R04941, EC 4.4.1.13). Catalysed by cysteine-S-conjugate beta-lyase: GbCGDNIH2_0970.
- Selenohomocysteine <=> L-Selenomethionine. Selenohomocysteine + 5-Methyltetrahydropteroyltri-L-glutamate <=> L-Selenomethionine + Tetrahydropteroyltri-L-glutamate (R09365, EC 2.1.1.13, 2.1.1.14). Catalysed by 5-methyltetrahydrofolate--homocysteine methyltransferase: GbCGDNIH2_0151; 5-methyltetrahydropteroyltriglutamate--homocysteine methyltransferase: GbCGDNIH2_0783.
- L-Selenomethionine <=> Selenomethionyl-tRNA(Met). ATP + L-Selenomethionine + tRNA(Met) <=> AMP + Diphosphate + Selenomethionyl-tRNA(Met) (R04773, EC 6.1.1.10). Catalysed by methionyl-tRNA synthetase: GbCGDNIH2_1077.
- 2',3'-Cyclic GMP <=> Guanosine 3'-phosphate. 2',3'-Cyclic GMP + H2O <=> Guanosine 3'-phosphate (R05135, EC 3.1.4.16). Catalysed by 2',3'-cyclic-nucleotide 2'-phosphodiesterase: GbCGDNIH2_1096.
- Chloroacetaldehyde <=> 2-Chloroethanol. 2-Chloroethanol + 2 Ferricytochrome cL <=> Chloroacetaldehyde + 2 Ferrocytochrome cL + 2 H+ (R09128, EC 1.1.2.7). Catalysed by methanol dehydrogenase (cytochrome c) subunit 1: GbCGDNIH2_0344; methanol dehydrogenase (cytochrome c) subunit 2: GbCGDNIH2_0347.
- cis-2-Chloro-4-carboxymethylenebut-2-en-1,4-olide <=> 2-Chloromaleylacetate. cis-2-Chloro-4-carboxymethylenebut-2-en-1,4-olide + H2O <=> 2-Chloromaleylacetate (R05511, EC 3.1.1.45). Catalysed by carboxymethylenebutenolidase: GbCGDNIH2_1367.
- Cobalt-precorrin 3 <=> Cobalt-precorrin 4. Cobalt-precorrin 3 + S-Adenosyl-L-methionine <=> Cobalt-precorrin 4 + S-Adenosyl-L-homocysteine (R05809, EC 2.1.1.131). Catalysed by precorrin-3B C17-methyltransferase / cobalt-factor III methyltransferase: GbCGDNIH2_0662.
- 4-Fluoromuconolactone <=> 2-Maleylacetate. 4-Fluoromuconolactone + H2O <=> 2-Maleylacetate + Hydrofluoric acid (R08121, EC 3.1.1.45). Catalysed by carboxymethylenebutenolidase: GbCGDNIH2_1367.
- Ethanol <=> Acetaldehyde. Ethanol + 2 Ferricytochrome cL <=> Acetaldehyde + 2 Ferrocytochrome cL + 2 H+ (R09127, EC 1.1.2.7). Catalysed by methanol dehydrogenase (cytochrome c) subunit 1: GbCGDNIH2_0344; methanol dehydrogenase (cytochrome c) subunit 2: GbCGDNIH2_0347.
- L-Allothreonine <=> L-2-Amino-3-oxobutanoic acid. L-Allothreonine + NADP+ <=> L-2-Amino-3-oxobutanoic acid + NADPH + H+ (R10851, EC 1.1.1.381). Catalysed by 3-hydroxy acid dehydrogenase / malonic semialdehyde reductase: GbCGDNIH2_1742.
- (S)-2-Aminobutanoate <=> 2-Oxobutanoate. (S)-2-Aminobutanoate + 2-Oxoglutarate <=> 2-Oxobutanoate + L-Glutamate (R10991, EC 2.6.1.42). Catalysed by branched-chain amino acid aminotransferase: GbCGDNIH2_0739, GbCGDNIH2_0761.
- (S)-2-Aminobutanoate <=> gamma-L-Glutamyl-L-2-aminobutyrate. ATP + L-Glutamate + (S)-2-Aminobutanoate <=> ADP + Orthophosphate + gamma-L-Glutamyl-L-2-aminobutyrate (R10993, EC 6.3.2.2). Catalysed by glutamate---cysteine ligase: GbCGDNIH2_2187.
- gamma-L-Glutamyl-L-2-aminobutyrate <=> Ophthalmate. ATP + gamma-L-Glutamyl-L-2-aminobutyrate + Glycine <=> ADP + Orthophosphate + Ophthalmate (R10994, EC 6.3.2.3). Catalysed by glutathione synthase: GbCGDNIH2_0112.
- H. pylori KDO2-lipid IVA <=> Stearoyl-KDO2-lipid IVA. Octadecanoyl-[acyl-carrier protein] + H. pylori KDO2-lipid IVA <=> Stearoyl-KDO2-lipid IVA + Acyl-carrier protein (R12193, EC 2.3.1.-). Catalysed by Kdo2-lipid IVA lauroyltransferase/acyltransferase: GbCGDNIH2_2243.
- Acyl-[acyl-carrier protein] <=> Acyl phosphate. Acyl-[acyl-carrier protein] + Orthophosphate <=> Acyl phosphate + Acyl-carrier protein (R12240, EC 2.3.1.274). Catalysed by phosphate acyltransferase: GbCGDNIH2_1013.
- Acyl-[acyl-carrier protein] + Malonyl-[acyl-carrier protein] <=> 3-Oxoacyl-[acyl-carrier protein] + CO2 + Acyl-carrier protein (R02768, EC 2.3.1.179, 2.3.1.41). Catalysed by 3-oxoacyl-[acyl-carrier-protein] synthase I: GbCGDNIH2_0031; 3-oxoacyl-[acyl-carrier-protein] synthase II: GbCGDNIH2_2208.

Other genes on the map:
- GbCGDNIH2_1867: ATP synthase A chain [K02108]
- GbCGDNIH2_2058: ATP synthase alpha chain [K02111; EC 7.1.2.2, 7.2.2.1]
- GbCGDNIH2_2056: ATP synthase beta chain [K02112; EC 7.1.2.2, 7.2.2.1]
- GbCGDNIH2_0712: Cytochrome c oxidase assembly protein ctaG [K02258]
- GbCGDNIH2_2258: Ubiquinol oxidase subunit B [K02274; EC 7.1.1.9]
- GbCGDNIH2_2259: Cytochrome c oxidase polypeptide II [K02275; EC 7.1.1.9]
- GbCGDNIH2_2250: Cytochrome c oxidase polypeptide III [K02276; EC 7.1.1.9]
- GbCGDNIH2_1273: Cytochrome O ubiquinol oxidase protein cyoD [K02300]
- GbCGDNIH2_5016: Penicillin-binding protein [K03587; EC 3.4.16.4]
- GbCGDNIH2_1652: NADH dehydrogenase [K03885; EC 1.6.5.9]
- GbCGDNIH2_0281: Multimodular transpeptidase-transglycosylase PBP 1A [K05366; EC 2.4.99.28, 3.4.16.4]
- GbCGDNIH2_0369: Multimodular transpeptidase-transglycosylase PBP 1A [K05366; EC 2.4.99.28, 3.4.16.4]
- GbCGDNIH2_2355: Multimodular transpeptidase-transglycosylase [K05367; EC 2.4.99.28]
- GbCGDNIH2_1467: Cell elongation specific D,D-transpeptidase [K05515; EC 3.4.16.4]
- GbCGDNIH2_1072: D-alanyl-D-alanine serine-type carboxypeptidase [K07258; EC 3.4.16.4]
- GbCGDNIH2_1651: D-alanyl-D-alanine serine-type carboxypeptidase [K07258; EC 3.4.16.4]
- GbCGDNIH2_1910: Cytochrome c [K08738]
- GbCGDNIH2_0241: NADH-ubiquinone oxidoreductase 39-40 kDa subunit -like protein [K28561; EC 1.-.-.-]

Modules complete in this genome:
- Valine/isoleucine biosynthesis, pyruvate => valine / 2-oxobutanoate => isoleucine (M00019)
- Cysteine biosynthesis, serine => cysteine (M00021)
- Shikimate pathway, phosphoenolpyruvate + erythrose-4P => chorismate (M00022)
- Tryptophan biosynthesis, chorismate => tryptophan (M00023)
- Histidine biosynthesis, PRPP => histidine (M00026)
- Ornithine biosynthesis, glutamate => ornithine (M00028)
- Formaldehyde assimilation, serine pathway (M00346)
- De novo purine biosynthesis, PRPP + glutamine => IMP (M00048)
- Adenine ribonucleotide biosynthesis, IMP => ADP,ATP (M00049)
- Guanine ribonucleotide biosynthesis, IMP => GDP,GTP (M00050)
- Pyrimidine ribonucleotide biosynthesis, UMP => UDP/UTP,CDP/CTP (M00052)
- Polyamine biosynthesis, arginine => ornithine => putrescine (M00134)
- Deoxyribonucleotide biosynthesis, ADP/GDP/CDP/UDP => dATP/dGTP/dCTP/dUTP (M00053)
- C1-unit interconversion, prokaryotes (M00140)
- NADH:quinone oxidoreductase, prokaryotes (M00144)
- Succinate dehydrogenase, prokaryotes (M00149)
- Citrate cycle, first carbon oxidation, oxaloacetate => 2-oxoglutarate (M00010)
- Citrate cycle, second carbon oxidation, 2-oxoglutarate => oxaloacetate (M00011)
- Glyoxylate cycle (M00012)
- Glycolysis, core module involving three-carbon compounds (M00002)
- Pentose phosphate pathway (Pentose phosphate cycle) (M00004)
- PRPP biosynthesis, ribose-5P => PRPP (M00005)
- Pentose phosphate pathway, oxidative phase, glucose-6P => ribulose-5P (M00006)
- NAD biosynthesis, aspartate => quinolinate => NAD (M00115)
- Glutathione biosynthesis, glutamate => glutathione (M00118)
- Pentose phosphate pathway, non-oxidative phase, fructose-6P => ribose-5P (M00007)
- Entner-Doudoroff pathway, glucose-6P => glyceraldehyde-3P + pyruvate (M00008)
- Proline biosynthesis, glutamate => proline (M00015)
- Lysine biosynthesis, succinyl-DAP pathway, aspartate => lysine (M00016)
- Threonine biosynthesis, aspartate => homoserine => threonine (M00018)
- Coenzyme A biosynthesis, pantothenate => CoA (M00120)
- Biotin biosynthesis, pimeloyl-ACP/CoA => biotin (M00123)
- Assimilatory sulfate reduction, sulfate => H2S (M00176)
- Cytochrome c oxidase, prokaryotes (M00155)
- Betaine biosynthesis, choline => betaine (M00555)
- Assimilatory nitrate reduction, nitrate => ammonia (M00531)
- Trehalose biosynthesis, D-glucose-1P => trehalose (M00565)
- Isoleucine biosynthesis, threonine => 2-oxobutanoate => isoleucine (M00570)
- Leucine biosynthesis, 2-oxoisovalerate => 2-oxoisocaproate (M00432)
- Fatty acid biosynthesis, initiation (M00082)
- Fatty acid biosynthesis, elongation (M00083)
- CAM (Crassulacean acid metabolism), dark (M00168)
- Pyruvate oxidation, pyruvate => acetyl-CoA (M00307)
- Phosphatidylcholine (PC) biosynthesis, PE => PC (M00091)
- Phosphatidylethanolamine (PE) biosynthesis, PA => PS => PE (M00093)
- Arginine biosynthesis, ornithine => arginine (M00844)
- dTDP-L-Rha biosynthesis, Glc-1P => dTDP-L-Rha (M00793)
- Glycogen biosynthesis, glucose-1P => glycogen/starch (M00854)
- Lipoic acid biosynthesis, plants and bacteria, octanoyl-ACP => dihydrolipoyl-E2/H (M00881)
- Molybdenum cofactor biosynthesis, GTP => molybdenum cofactor (M00880)
- Pyrimidine deoxyribonucleotide biosynthesis, UDP => dTTP (M00938)
- Betaine degradation, bacteria, betaine => pyruvate (M00975)
- Proline degradation, proline => glutamate (M00970)
- UDP-GlcNAc biosynthesis, prokaryotes, Fru-6P => UDP-GlcNAc (M00909)
- Thiamine salvage pathway, HMP/HET => TMP (M00899)
- UDP-MurNAc biosynthesis, Fru-6P => UDP-MurNAc (M00995)
- UDP-GlcA/GalA biosynthesis, UDP-Glc => UDP-GlcA => UDP-GalA (M00999)
- Ornithine-ammonia cycle (M00978)
- GDP-Man biosynthesis, Fru-6P => GDP-Man (M01000)
- GDP-D-Rha biosynthesis, GDP-Man => GDP-D-Rha (M01018)
